gapfilled_cpd00028_c0 (C-CoMP-STC/GEM-mit1002): Transport
Organism: an organism or community that the file does not name
74 reactions and 88 genes.
The model file names no subsystems; reactions are grouped by the subsystem or pathway that their identifiers have in BiGG, VMH, KEGG or MetaCyc, so a group may be only a fragment of its pathway.

- H+ [extracellular] + Fumarate [extracellular] <=> H+ [cytosol] + Fumarate [cytosol]. Transport of dicarboxylates, extracellular (EC 2.A.56.-.-), encoded by 2342.
- 2 H+ [cytosol] + H2 [cytosol] + Ubiquinone-8 [cytosol] => 2 H+ [extracellular] + Ubiquinol-8 [cytosol]. hydrogenase (ubiquinone-8: 2 protons) (periplasm) (EC 1.18.99.1), encoded by 3728 or 3503.
- Succinate [extracellular] + H+ [extracellular] <=> Succinate [cytosol] + H+ [cytosol]. Transport of succinate, extracellular (EC 2.A.56.-.-), encoded by 2342.
- H2O [cytosol] + ATP [cytosol] + Pb [cytosol] => ADP [cytosol] + Phosphate [cytosol] + H+ [cytosol] + Pb [extracellular]. Lead (Pb+2) ABC transporter, encoded by 275 or 318.
- PPi [cytosol] + H+ [cytosol] => PPi [extracellular] + H+ [extracellular]. phosphate ABC transporter permease protein, encoded by 856.
- L-Proline [extracellular] + Na+ [extracellular] <=> L-Proline [cytosol] + Na+ [cytosol]. Na+/Proline-L symporter, encoded by 1236 or 1805.
- H2O [cytosol] + ATP [cytosol] + Cd2+ [cytosol] => ADP [cytosol] + Phosphate [cytosol] + H+ [cytosol] + Cd2+ [extracellular]. Cadmium-translocating P-type ATPase (EC 3.6.3.3, 3.6.3.46, 3.A.3.-.-), encoded by 275 or 318.
- H+ [extracellular] + K+ [extracellular] + Cd2+ [cytosol] <=> H+ [cytosol] + K+ [cytosol] + Cd2+ [extracellular]. cadminum transport out via antiport, encoded by 1975 or 290 or 3714 or 1974.
- H2O [cytosol] + ATP [cytosol] + Cbl [extracellular] => ADP [cytosol] + Phosphate [cytosol] + H+ [cytosol] + Cbl [cytosol]. Cob(1)alamin transport via ABC system (periplasm) (EC 3.6.3.33), encoded by 3039 or 1341.
- H+ [extracellular] + Inosine [extracellular] <=> H+ [cytosol] + Inosine [cytosol]. INSt2r, encoded by 1195.
- L-Glutamate [extracellular] + Na+ [extracellular] <=> L-Glutamate [cytosol] + Na+ [cytosol]. Na+/glutamate symport, encoded by 1479.
- L-Glutamate [extracellular] + H+ [extracellular] <=> L-Glutamate [cytosol] + H+ [cytosol]. GLUt2, encoded by 1479 or 1634.
- H+ [extracellular] + Cytidine [extracellular] <=> H+ [cytosol] + Cytidine [cytosol]. Transport of cytidine, extracellular, encoded by 1195.
- Ca2+ [cytosol] + H+ [extracellular] <=> Ca2+ [extracellular] + H+ [cytosol]. calcium transport in/out via proton antiporter (EC 2.A.19.-.-), encoded by 1329 or 813.
- NADH [cytosol] + NADP [cytosol] + 2 H+ [extracellular] <=> NAD [cytosol] + NADPH [cytosol] + 2 H+ [cytosol]. NAD(P) transhydrogenase (periplasm) (EC 1.6.1.1), encoded by 3260 or 3788 or 3786 or 3787.
- H+ [extracellular] + Thymidine [extracellular] <=> H+ [cytosol] + Thymidine [cytosol]. Transport of thymidine, extracellular, encoded by 1195.
- (R)-3-Hydroxybutanoate [extracellular] <=> (R)-3-Hydroxybutanoate [cytosol]. transport of (r)-3-hydroxybutanoate [extraorganism-cytosol](passive), encoded by 1398.
- NH3 [extracellular] <=> NH3 [cytosol]. Ammonia transport via diffusion, encoded by 400 or 1749.
- H2O [cytosol] + ATP [cytosol] + Ni2+ [extracellular] => ADP [cytosol] + Phosphate [cytosol] + H+ [cytosol] + Ni2+ [cytosol]. nickel transport via ABC system (EC 3.6.3.24, 7.2.2.i), encoded by 2834 or 2836.
- H+ [extracellular] + K+ [extracellular] <=> H+ [cytosol] + K+ [cytosol]. potassium irreversible transport via proton symporter (EC 2.A.37.-.-), encoded by 16 or 15.
- H2O [cytosol] + ATP [cytosol] + Phosphate [extracellular] => ADP [cytosol] + 2 Phosphate [cytosol] + H+ [cytosol]. phosphate-transporting ATPase (EC 3.6.3.27, 3.A.1.7.-, 7.3.2.1), encoded by 732 or 852 or 854 or 1729 or 853.
- 0.5 O2 [cytosol] + 2.5 H+ [cytosol] + Ubiquinol-8 [cytosol] => H2O [cytosol] + 2.5 H+ [extracellular] + Ubiquinone-8 [cytosol]. cytochrome oxidase bo3 (ubiquinol-8: 2.5 protons), encoded by 1865 or 3805 or 3808 or (794 and 795) or 3806 or 3807 or ((3727 or 3504) and (3728 or 3503)).
- H+ [extracellular] + Deoxyadenosine [extracellular] <=> H+ [cytosol] + Deoxyadenosine [cytosol]. Transport of deoxyadenosine, extracellular, encoded by 1195.
- H+ [extracellular] + Uridine [extracellular] <=> H+ [cytosol] + Uridine [cytosol]. Uridine permease, encoded by 1195.
- H+ [extracellular] + Palmitate [extracellular] <=> H+ [cytosol] + Palmitate [cytosol]. Hexadecanoate transport via proton symport, encoded by 3769.
- H+ [extracellular] + Deoxycytidine [extracellular] <=> H+ [cytosol] + Deoxycytidine [cytosol]. Transport of deoxycytidine, extracellular, encoded by 3387.
- H+ [extracellular] + Carnitine [extracellular] <=> H+ [cytosol] + Carnitine [cytosol]. L-carnitine outward transport (H+ antiport), encoded by 73.
- H+ [extracellular] + Xylose [extracellular] <=> H+ [cytosol] + Xylose [cytosol]. D-xylose transport in via proton symport, encoded by 3723.
- L-Aspartate [extracellular] + H+ [extracellular] <=> L-Aspartate [cytosol] + H+ [cytosol]. Aspartate-H+ symport, encoded by 1479 or 1634.
- L-Alanine [extracellular] + H+ [extracellular] <=> L-Alanine [cytosol] + H+ [cytosol]. L-alanine transport in via proton symport, encoded by 1441.
- L-Alanine [extracellular] + Na+ [extracellular] <=> L-Alanine [cytosol] + Na+ [cytosol]. Alanine-Sodium symporter, encoded by 1441.
- H+ [extracellular] + XAN [extracellular] <=> H+ [cytosol] + XAN [cytosol]. Xanthine ion-coupled transport (EC 2.A.40.-.-), encoded by 1524.
- H+ [extracellular] + Allantoin [extracellular] <=> H+ [cytosol] + Allantoin [cytosol]. allantoin transport in via proton symport, encoded by 3348.
- H2O [cytosol] + ATP [cytosol] + Heme [extracellular] => ADP [cytosol] + Phosphate [cytosol] + Heme [cytosol] + H+ [cytosol]. Heme transport via ABC system, encoded by 939 or 937 or 938 or 936.
- H+ [extracellular] + D-Alanine [extracellular] <=> H+ [cytosol] + D-Alanine [cytosol]. D-alanine transport via proton symport (EC 2.A.3.1.-), encoded by 1441.
- H+ [extracellular] + Galactose [extracellular] <=> H+ [cytosol] + Galactose [cytosol]. D-galactose transport in via proton symport, encoded by 3049.
- H+ [extracellular] + Cytosine [extracellular] <=> H+ [cytosol] + Cytosine [cytosol]. cytosine transport in via proton symport, encoded by 3348.
- Glycine [extracellular] + Na+ [extracellular] <=> Glycine [cytosol] + Na+ [cytosol]. glycine transport in via sodium symport (periplasm), encoded by 2309.
- H+ [extracellular] + Thiamin [extracellular] <=> H+ [cytosol] + Thiamin [cytosol]. Thiamine transporter, encoded by 3348.
- H+ [extracellular] + Acetoacetate [extracellular] <=> H+ [cytosol] + Acetoacetate [cytosol]. acetoacetate transport via proton symport, encoded by 2470.
- H+ [extracellular] + Butyrate [extracellular] <=> H+ [cytosol] + Butyrate [cytosol]. Butyrate transport via proton symport, reversible, encoded by 2470.
- H+ [extracellular] + L-Lactate [extracellular] <=> H+ [cytosol] + L-Lactate [cytosol]. L-lactate reversible transport via proton symport, encoded by 2583.
- Phosphate [cytosol] + H+ [cytosol] => Phosphate [extracellular] + H+ [extracellular]. Inorganic phosphate transporter (EC 2.A.20.-.-), encoded by 856.
- Zn2+ [cytosol] + H+ [extracellular] + K+ [extracellular] <=> Zn2+ [extracellular] + H+ [cytosol] + K+ [cytosol]. ZN2t4, encoded by 1975 or 290 or 3714 or 1974.
- H2O [cytosol] + ATP [cytosol] + Sulfate [extracellular] => ADP [cytosol] + Phosphate [cytosol] + Sulfate [cytosol] + H+ [cytosol]. sulfate-transporting ATPase (EC 3.6.3.25), encoded by 1842.
- Sulfate [extracellular] + H+ [extracellular] <=> Sulfate [cytosol] + H+ [cytosol]. sulfate transport in via proton symport (EC 2.A.53.-.-), encoded by 678.
- H+ [cytosol] + Na+ [extracellular] <=> H+ [extracellular] + Na+ [cytosol]. Proton sodium antiport, encoded by 3048 or 2494 or ((72 or 3718 or 1947) and 522) or 522 or 504 or 1329 or 813 or 379.
- 2 H+ [cytosol] + Nitrate [cytosol] + Menaquinol 8 [cytosol] <=> H2O [cytosol] + 2 H+ [extracellular] + Nitrite [cytosol] + Menaquinone 8 [cytosol]. Nitrate reductase (Menaquinol-8) (periplasm), encoded by 681 or 679.
- 3 H+ [extracellular] + Nitrate [cytosol] + Cytochrome-C-red [cytosol] <=> H2O [cytosol] + Nitrite [cytosol] + Cytochrome-C-ox [cytosol]. Nitrate reductase cytochrome-c type (2 protons translocated), encoded by 680 or 681 or 679.
- H+ [extracellular] + BET [extracellular] <=> H+ [cytosol] + BET [cytosol]. Glycine betaine transport via proton symport, reversible (EC 2.A.1.6.-), encoded by 73.
- H+ [extracellular] + Myristic acid [extracellular] <=> H+ [cytosol] + Myristic acid [cytosol]. Tetradecanoate transport via proton symport, encoded by 3769.
- Mn2+ [extracellular] + H+ [extracellular] => Mn2+ [cytosol] + H+ [cytosol]. manganese transport in via proton symport (EC 2.A.55.-.-), encoded by 3070.
- H+ [extracellular] + Guanosine [extracellular] <=> H+ [cytosol] + Guanosine [cytosol]. Guanosine ion-coupled transport, encoded by 1195.
- 2 H+ [cytosol] + Nitrate [cytosol] + Ubiquinol-8 [cytosol] => H2O [cytosol] + 2 H+ [extracellular] + Nitrite [cytosol] + Ubiquinone-8 [cytosol]. Nitrate reductase (Ubiquinol-8) (periplasm) (EC 1.7.99.4), encoded by 681.
- H2O [cytosol] + ATP [cytosol] + Hg2+ [cytosol] => ADP [cytosol] + Phosphate [cytosol] + H+ [cytosol] + Hg2+ [extracellular]. Mercury (Hg+2) ABC transporter (periplasm), encoded by 275 or 318.
- D-Glucose [extracellular] + Phosphoenolpyruvate [cytosol] <=> Pyruvate [cytosol] + D-glucose-6-phosphate [cytosol]. D-glucose transport via PEP:Pyr PTS, encoded by 803.
- Phosphate [extracellular] + 3 Na+ [extracellular] <=> Phosphate [cytosol] + 3 Na+ [cytosol]. phosphate transport in/out via three Na+ symporter (EC 2.A.58.-.-), encoded by 3406 or 3165.
- 0.5 O2 [cytosol] + 2 H+ [cytosol] + Menaquinol 8 [cytosol] => H2O [cytosol] + 2 H+ [extracellular] + Menaquinone 8 [cytosol]. cytochrome oxidase bd (menaquinol-8: 2 protons) (periplasm), encoded by 3728 or 3503 or 795 or 3808 or 3806 or 794 or 3727 or 3504 or 1865 or 3805 or 3807.
- 0.5 O2 [cytosol] + 6 H+ [cytosol] + 2 Cytochrome c2+ [cytosol] => H2O [cytosol] + 4 H+ [extracellular] + 2 Cytochrome c3+ [cytosol]. cytochrome-c oxidase (H+/e- = 2) (EC 1.9.3.1), encoded by (4028 or 3913) and (4027 or 3914) and (3911 or 4028).
- H2O [cytosol] + ATP [cytosol] + Vitamin B12 [extracellular] => ADP [cytosol] + Phosphate [cytosol] + H+ [cytosol] + Vitamin B12 [cytosol]. Vitamin ABC transport, encoded by 3039 or 1341.
- H+ [extracellular] + Choline [extracellular] <=> H+ [cytosol] + Choline [cytosol]. choline transport via proton symport (periplasm), encoded by 73 or 3219.
- H+ [extracellular] + Uracil [extracellular] <=> H+ [cytosol] + Uracil [cytosol]. Uracil permease (EC 2.A.40.-.-), encoded by 3348.
- H+ [extracellular] + ocdca [extracellular] <=> H+ [cytosol] + ocdca [cytosol]. Octadecanoate transport via proton symport, encoded by 3769.
- K+ [extracellular] <=> K+ [cytosol]. Potassium uptake (EC 1.A.1.-.-), encoded by 1534 or 3234 or 2407 or 1692 or 3632.
- H+ [extracellular] + Adenine [extracellular] <=> H+ [cytosol] + Adenine [cytosol]. adenine transport in via proton symport, encoded by 1195.
- H2O [cytosol] + ATP [cytosol] + Calomide [extracellular] => ADP [cytosol] + Phosphate [cytosol] + H+ [cytosol] + Calomide [cytosol]. Adenosylcobalamin transport via ABC system (periplasm) (EC 3.6.3.33), encoded by 1341 or 3039.
- H2O [cytosol] => H2O [extracellular]. H2Ot5, no gene assigned.
- H2O [cytosol] + ATP [cytosol] + Mg [extracellular] => ADP [cytosol] + Phosphate [cytosol] + H+ [cytosol] + Mg [cytosol]. Mg2+-importing ATPase (EC 3.6.3.2, 7.2.2.m), no gene assigned.
- H2O [cytosol] + ATP [cytosol] + fe3 [extracellular] => ADP [cytosol] + Phosphate [cytosol] + H+ [cytosol] + fe3 [cytosol]. ATP phosphohydrolase (ferric-ion-transporting) (EC 3.6.3.30, 7.2.2.e), no gene assigned.
- O2 [extracellular] <=> O2 [cytosol]. O2 transport via diffusion, no gene assigned.
- Methanol [extracellular] <=> Methanol [cytosol]. Methanol diffusion, no gene assigned.
- CO2 [extracellular] <=> CO2 [cytosol]. CO2 transporter via diffusion, no gene assigned.
- H2O [cytosol] + ATP [cytosol] + Cu2+ [extracellular] => ADP [cytosol] + Phosphate [cytosol] + Cu2+ [cytosol] + H+ [cytosol]. Copper transport via ABC system, encoded by 2054 or 275 or 318.
- H2O [cytosol] + ATP [cytosol] + Cu2+ [cytosol] => ADP [cytosol] + Phosphate [cytosol] + Cu2+ [extracellular] + H+ [cytosol]. Copper-transporting ATPase (EC 3.6.3.-, 3.6.3.4, 3.A.3.-.-), encoded by 2054 or 275 or 318.